# Pancreatic lipase-related protein 2 (gene PNLIPRP2, UniProt P54317, HMDBP00245, locus 10q25.3); also called PL-RP2, Galactolipase (part 21 of 28)

Organism: Homo sapiens

## Associated metabolites
TG(18:2(9Z,12Z)/20:4(5Z,8Z,11Z,14Z)/18:2(9Z,12Z)); TG(18:2(9Z,12Z)/20:4(5Z,8Z,11Z,14Z)/18:3(6Z,9Z,12Z)); TG(18:2(9Z,12Z)/20:4(5Z,8Z,11Z,14Z)/20:2n6); TG(18:2(9Z,12Z)/20:4(5Z,8Z,11Z,14Z)/20:3n6); TG(18:2(9Z,12Z)/20:4(5Z,8Z,11Z,14Z)/22:2(13Z,16Z)); TG(18:2(9Z,12Z)/20:4(5Z,8Z,11Z,14Z)/22:4(7Z,10Z,13Z,16Z)); TG(18:2(9Z,12Z)/20:4(5Z,8Z,11Z,14Z)/22:5(4Z,7Z,10Z,13Z,16Z)); TG(18:2(9Z,12Z)/20:4(5Z,8Z,11Z,14Z)/18:3(9Z,12Z,15Z)); TG(18:2(9Z,12Z)/20:4(5Z,8Z,11Z,14Z)/18:4(6Z,9Z,12Z,15Z)); TG(18:2(9Z,12Z)/20:4(5Z,8Z,11Z,14Z)/20:4(8Z,11Z,14Z,17Z)); TG(18:2(9Z,12Z)/20:4(5Z,8Z,11Z,14Z)/20:5(5Z,8Z,11Z,14Z,17Z)); TG(18:2(9Z,12Z)/20:4(5Z,8Z,11Z,14Z)/22:5(7Z,10Z,13Z,16Z,19Z)); TG(18:2(9Z,12Z)/20:4(5Z,8Z,11Z,14Z)/22:6(4Z,7Z,10Z,13Z,16Z,19Z)); TG(18:2(9Z,12Z)/20:4(5Z,8Z,11Z,14Z)/O-18:0); TG(18:2(9Z,12Z)/22:2(13Z,16Z)/18:2(9Z,12Z)); TG(18:2(9Z,12Z)/22:2(13Z,16Z)/18:3(6Z,9Z,12Z)); TG(18:2(9Z,12Z)/22:2(13Z,16Z)/20:2n6); TG(18:2(9Z,12Z)/22:2(13Z,16Z)/20:3n6); TG(18:2(9Z,12Z)/22:2(13Z,16Z)/20:4(5Z,8Z,11Z,14Z)); TG(18:2(9Z,12Z)/22:2(13Z,16Z)/22:2(13Z,16Z)); TG(18:2(9Z,12Z)/22:2(13Z,16Z)/22:4(7Z,10Z,13Z,16Z)); TG(18:2(9Z,12Z)/22:2(13Z,16Z)/22:5(4Z,7Z,10Z,13Z,16Z)); TG(18:2(9Z,12Z)/22:2(13Z,16Z)/18:3(9Z,12Z,15Z)); TG(18:2(9Z,12Z)/22:2(13Z,16Z)/18:4(6Z,9Z,12Z,15Z)); TG(18:2(9Z,12Z)/22:2(13Z,16Z)/20:4(8Z,11Z,14Z,17Z)); TG(18:2(9Z,12Z)/22:2(13Z,16Z)/20:5(5Z,8Z,11Z,14Z,17Z)); TG(18:2(9Z,12Z)/22:2(13Z,16Z)/22:5(7Z,10Z,13Z,16Z,19Z)); TG(18:2(9Z,12Z)/22:2(13Z,16Z)/22:6(4Z,7Z,10Z,13Z,16Z,19Z)); TG(18:2(9Z,12Z)/22:2(13Z,16Z)/O-18:0); TG(18:2(9Z,12Z)/22:4(7Z,10Z,13Z,16Z)/18:2(9Z,12Z)); TG(18:2(9Z,12Z)/22:4(7Z,10Z,13Z,16Z)/18:3(6Z,9Z,12Z)); TG(18:2(9Z,12Z)/22:4(7Z,10Z,13Z,16Z)/20:2n6); TG(18:2(9Z,12Z)/22:4(7Z,10Z,13Z,16Z)/20:3n6); TG(18:2(9Z,12Z)/22:4(7Z,10Z,13Z,16Z)/20:4(5Z,8Z,11Z,14Z)); TG(18:2(9Z,12Z)/22:4(7Z,10Z,13Z,16Z)/22:2(13Z,16Z)); TG(18:2(9Z,12Z)/22:4(7Z,10Z,13Z,16Z)/22:4(7Z,10Z,13Z,16Z)); TG(18:2(9Z,12Z)/22:4(7Z,10Z,13Z,16Z)/22:5(4Z,7Z,10Z,13Z,16Z)); TG(18:2(9Z,12Z)/22:4(7Z,10Z,13Z,16Z)/18:3(9Z,12Z,15Z)); TG(18:2(9Z,12Z)/22:4(7Z,10Z,13Z,16Z)/18:4(6Z,9Z,12Z,15Z)); TG(18:2(9Z,12Z)/22:4(7Z,10Z,13Z,16Z)/20:4(8Z,11Z,14Z,17Z)); TG(18:2(9Z,12Z)/22:4(7Z,10Z,13Z,16Z)/20:5(5Z,8Z,11Z,14Z,17Z)); TG(18:2(9Z,12Z)/22:4(7Z,10Z,13Z,16Z)/22:5(7Z,10Z,13Z,16Z,19Z)); TG(18:2(9Z,12Z)/22:4(7Z,10Z,13Z,16Z)/22:6(4Z,7Z,10Z,13Z,16Z,19Z)); TG(18:2(9Z,12Z)/22:4(7Z,10Z,13Z,16Z)/O-18:0); TG(18:2(9Z,12Z)/22:5(4Z,7Z,10Z,13Z,16Z)/18:2(9Z,12Z)); TG(18:2(9Z,12Z)/22:5(4Z,7Z,10Z,13Z,16Z)/18:3(6Z,9Z,12Z)); TG(18:2(9Z,12Z)/22:5(4Z,7Z,10Z,13Z,16Z)/20:2n6); TG(18:2(9Z,12Z)/22:5(4Z,7Z,10Z,13Z,16Z)/20:3n6); TG(18:2(9Z,12Z)/22:5(4Z,7Z,10Z,13Z,16Z)/20:4(5Z,8Z,11Z,14Z)); TG(18:2(9Z,12Z)/22:5(4Z,7Z,10Z,13Z,16Z)/22:2(13Z,16Z)); TG(18:2(9Z,12Z)/22:5(4Z,7Z,10Z,13Z,16Z)/22:4(7Z,10Z,13Z,16Z)); TG(18:2(9Z,12Z)/22:5(4Z,7Z,10Z,13Z,16Z)/22:5(4Z,7Z,10Z,13Z,16Z)); TG(18:2(9Z,12Z)/22:5(4Z,7Z,10Z,13Z,16Z)/18:3(9Z,12Z,15Z)); TG(18:2(9Z,12Z)/22:5(4Z,7Z,10Z,13Z,16Z)/18:4(6Z,9Z,12Z,15Z)); TG(18:2(9Z,12Z)/22:5(4Z,7Z,10Z,13Z,16Z)/20:4(8Z,11Z,14Z,17Z)); TG(18:2(9Z,12Z)/22:5(4Z,7Z,10Z,13Z,16Z)/20:5(5Z,8Z,11Z,14Z,17Z)); TG(18:2(9Z,12Z)/22:5(4Z,7Z,10Z,13Z,16Z)/22:5(7Z,10Z,13Z,16Z,19Z)); TG(18:2(9Z,12Z)/22:5(4Z,7Z,10Z,13Z,16Z)/22:6(4Z,7Z,10Z,13Z,16Z,19Z)); TG(18:2(9Z,12Z)/22:5(4Z,7Z,10Z,13Z,16Z)/O-18:0); TG(18:2(9Z,12Z)/18:3(9Z,12Z,15Z)/18:2(9Z,12Z)); TG(18:2(9Z,12Z)/18:3(9Z,12Z,15Z)/18:3(6Z,9Z,12Z)); TG(18:2(9Z,12Z)/18:3(9Z,12Z,15Z)/20:2n6); TG(18:2(9Z,12Z)/18:3(9Z,12Z,15Z)/20:3n6); TG(18:2(9Z,12Z)/18:3(9Z,12Z,15Z)/20:4(5Z,8Z,11Z,14Z)); TG(18:2(9Z,12Z)/18:3(9Z,12Z,15Z)/22:2(13Z,16Z)); TG(18:2(9Z,12Z)/18:3(9Z,12Z,15Z)/22:4(7Z,10Z,13Z,16Z)); TG(18:2(9Z,12Z)/18:3(9Z,12Z,15Z)/22:5(4Z,7Z,10Z,13Z,16Z)); TG(18:2(9Z,12Z)/18:3(9Z,12Z,15Z)/18:3(9Z,12Z,15Z)); TG(18:2(9Z,12Z)/18:3(9Z,12Z,15Z)/18:4(6Z,9Z,12Z,15Z)); TG(18:2(9Z,12Z)/18:3(9Z,12Z,15Z)/20:4(8Z,11Z,14Z,17Z)); TG(18:2(9Z,12Z)/18:3(9Z,12Z,15Z)/20:5(5Z,8Z,11Z,14Z,17Z)); TG(18:2(9Z,12Z)/18:3(9Z,12Z,15Z)/22:5(7Z,10Z,13Z,16Z,19Z)); TG(18:2(9Z,12Z)/18:3(9Z,12Z,15Z)/22:6(4Z,7Z,10Z,13Z,16Z,19Z)); TG(18:2(9Z,12Z)/18:3(9Z,12Z,15Z)/O-18:0); TG(18:2(9Z,12Z)/18:4(6Z,9Z,12Z,15Z)/18:2(9Z,12Z)); TG(18:2(9Z,12Z)/18:4(6Z,9Z,12Z,15Z)/18:3(6Z,9Z,12Z)); TG(18:2(9Z,12Z)/18:4(6Z,9Z,12Z,15Z)/20:2n6); TG(18:2(9Z,12Z)/18:4(6Z,9Z,12Z,15Z)/20:3n6); TG(18:2(9Z,12Z)/18:4(6Z,9Z,12Z,15Z)/20:4(5Z,8Z,11Z,14Z)); TG(18:2(9Z,12Z)/18:4(6Z,9Z,12Z,15Z)/22:2(13Z,16Z)); TG(18:2(9Z,12Z)/18:4(6Z,9Z,12Z,15Z)/22:4(7Z,10Z,13Z,16Z)); TG(18:2(9Z,12Z)/18:4(6Z,9Z,12Z,15Z)/22:5(4Z,7Z,10Z,13Z,16Z)); TG(18:2(9Z,12Z)/18:4(6Z,9Z,12Z,15Z)/18:3(9Z,12Z,15Z)); TG(18:2(9Z,12Z)/18:4(6Z,9Z,12Z,15Z)/18:4(6Z,9Z,12Z,15Z)); TG(18:2(9Z,12Z)/18:4(6Z,9Z,12Z,15Z)/20:4(8Z,11Z,14Z,17Z)); TG(18:2(9Z,12Z)/18:4(6Z,9Z,12Z,15Z)/20:5(5Z,8Z,11Z,14Z,17Z)); TG(18:2(9Z,12Z)/18:4(6Z,9Z,12Z,15Z)/22:5(7Z,10Z,13Z,16Z,19Z)); TG(18:2(9Z,12Z)/18:4(6Z,9Z,12Z,15Z)/22:6(4Z,7Z,10Z,13Z,16Z,19Z)); TG(18:2(9Z,12Z)/18:4(6Z,9Z,12Z,15Z)/O-18:0); TG(18:2(9Z,12Z)/20:4(8Z,11Z,14Z,17Z)/18:2(9Z,12Z)); TG(18:2(9Z,12Z)/20:4(8Z,11Z,14Z,17Z)/18:3(6Z,9Z,12Z)); TG(18:2(9Z,12Z)/20:4(8Z,11Z,14Z,17Z)/20:2n6); TG(18:2(9Z,12Z)/20:4(8Z,11Z,14Z,17Z)/20:3n6); TG(18:2(9Z,12Z)/20:4(8Z,11Z,14Z,17Z)/20:4(5Z,8Z,11Z,14Z)); TG(18:2(9Z,12Z)/20:4(8Z,11Z,14Z,17Z)/22:2(13Z,16Z)); TG(18:2(9Z,12Z)/20:4(8Z,11Z,14Z,17Z)/22:4(7Z,10Z,13Z,16Z)); TG(18:2(9Z,12Z)/20:4(8Z,11Z,14Z,17Z)/22:5(4Z,7Z,10Z,13Z,16Z)); TG(18:2(9Z,12Z)/20:4(8Z,11Z,14Z,17Z)/18:3(9Z,12Z,15Z)); TG(18:2(9Z,12Z)/20:4(8Z,11Z,14Z,17Z)/18:4(6Z,9Z,12Z,15Z)); TG(18:2(9Z,12Z)/20:4(8Z,11Z,14Z,17Z)/20:4(8Z,11Z,14Z,17Z)); TG(18:2(9Z,12Z)/20:4(8Z,11Z,14Z,17Z)/20:5(5Z,8Z,11Z,14Z,17Z)); TG(18:2(9Z,12Z)/20:4(8Z,11Z,14Z,17Z)/22:5(7Z,10Z,13Z,16Z,19Z)); TG(18:2(9Z,12Z)/20:4(8Z,11Z,14Z,17Z)/22:6(4Z,7Z,10Z,13Z,16Z,19Z)); TG(18:2(9Z,12Z)/20:4(8Z,11Z,14Z,17Z)/O-18:0); TG(18:2(9Z,12Z)/20:5(5Z,8Z,11Z,14Z,17Z)/18:2(9Z,12Z)); TG(18:2(9Z,12Z)/20:5(5Z,8Z,11Z,14Z,17Z)/18:3(6Z,9Z,12Z)); TG(18:2(9Z,12Z)/20:5(5Z,8Z,11Z,14Z,17Z)/20:2n6); TG(18:2(9Z,12Z)/20:5(5Z,8Z,11Z,14Z,17Z)/20:3n6); TG(18:2(9Z,12Z)/20:5(5Z,8Z,11Z,14Z,17Z)/20:4(5Z,8Z,11Z,14Z)); TG(18:2(9Z,12Z)/20:5(5Z,8Z,11Z,14Z,17Z)/22:2(13Z,16Z)); TG(18:2(9Z,12Z)/20:5(5Z,8Z,11Z,14Z,17Z)/22:4(7Z,10Z,13Z,16Z)); TG(18:2(9Z,12Z)/20:5(5Z,8Z,11Z,14Z,17Z)/22:5(4Z,7Z,10Z,13Z,16Z)); TG(18:2(9Z,12Z)/20:5(5Z,8Z,11Z,14Z,17Z)/18:3(9Z,12Z,15Z)); TG(18:2(9Z,12Z)/20:5(5Z,8Z,11Z,14Z,17Z)/18:4(6Z,9Z,12Z,15Z)); TG(18:2(9Z,12Z)/20:5(5Z,8Z,11Z,14Z,17Z)/20:4(8Z,11Z,14Z,17Z)); TG(18:2(9Z,12Z)/20:5(5Z,8Z,11Z,14Z,17Z)/20:5(5Z,8Z,11Z,14Z,17Z)); TG(18:2(9Z,12Z)/20:5(5Z,8Z,11Z,14Z,17Z)/22:5(7Z,10Z,13Z,16Z,19Z)); TG(18:2(9Z,12Z)/20:5(5Z,8Z,11Z,14Z,17Z)/22:6(4Z,7Z,10Z,13Z,16Z,19Z)); TG(18:2(9Z,12Z)/20:5(5Z,8Z,11Z,14Z,17Z)/O-18:0); TG(18:2(9Z,12Z)/22:5(7Z,10Z,13Z,16Z,19Z)/18:2(9Z,12Z)); TG(18:2(9Z,12Z)/22:5(7Z,10Z,13Z,16Z,19Z)/18:3(6Z,9Z,12Z)); TG(18:2(9Z,12Z)/22:5(7Z,10Z,13Z,16Z,19Z)/20:2n6); TG(18:2(9Z,12Z)/22:5(7Z,10Z,13Z,16Z,19Z)/20:3n6); TG(18:2(9Z,12Z)/22:5(7Z,10Z,13Z,16Z,19Z)/20:4(5Z,8Z,11Z,14Z)); TG(18:2(9Z,12Z)/22:5(7Z,10Z,13Z,16Z,19Z)/22:2(13Z,16Z)); TG(18:2(9Z,12Z)/22:5(7Z,10Z,13Z,16Z,19Z)/22:4(7Z,10Z,13Z,16Z)); TG(18:2(9Z,12Z)/22:5(7Z,10Z,13Z,16Z,19Z)/22:5(4Z,7Z,10Z,13Z,16Z)); TG(18:2(9Z,12Z)/22:5(7Z,10Z,13Z,16Z,19Z)/18:3(9Z,12Z,15Z)); TG(18:2(9Z,12Z)/22:5(7Z,10Z,13Z,16Z,19Z)/18:4(6Z,9Z,12Z,15Z)); TG(18:2(9Z,12Z)/22:5(7Z,10Z,13Z,16Z,19Z)/20:4(8Z,11Z,14Z,17Z)); TG(18:2(9Z,12Z)/22:5(7Z,10Z,13Z,16Z,19Z)/20:5(5Z,8Z,11Z,14Z,17Z)); TG(18:2(9Z,12Z)/22:5(7Z,10Z,13Z,16Z,19Z)/22:5(7Z,10Z,13Z,16Z,19Z)); TG(18:2(9Z,12Z)/22:5(7Z,10Z,13Z,16Z,19Z)/22:6(4Z,7Z,10Z,13Z,16Z,19Z)); TG(18:2(9Z,12Z)/22:5(7Z,10Z,13Z,16Z,19Z)/O-18:0); TG(18:2(9Z,12Z)/22:6(4Z,7Z,10Z,13Z,16Z,19Z)/18:2(9Z,12Z)); TG(18:2(9Z,12Z)/22:6(4Z,7Z,10Z,13Z,16Z,19Z)/18:3(6Z,9Z,12Z)); TG(18:2(9Z,12Z)/22:6(4Z,7Z,10Z,13Z,16Z,19Z)/20:2n6); TG(18:2(9Z,12Z)/22:6(4Z,7Z,10Z,13Z,16Z,19Z)/20:3n6); TG(18:2(9Z,12Z)/22:6(4Z,7Z,10Z,13Z,16Z,19Z)/20:4(5Z,8Z,11Z,14Z)); TG(18:2(9Z,12Z)/22:6(4Z,7Z,10Z,13Z,16Z,19Z)/22:2(13Z,16Z)); TG(18:2(9Z,12Z)/22:6(4Z,7Z,10Z,13Z,16Z,19Z)/22:4(7Z,10Z,13Z,16Z)); TG(18:2(9Z,12Z)/22:6(4Z,7Z,10Z,13Z,16Z,19Z)/22:5(4Z,7Z,10Z,13Z,16Z)); TG(18:2(9Z,12Z)/22:6(4Z,7Z,10Z,13Z,16Z,19Z)/18:3(9Z,12Z,15Z)); TG(18:2(9Z,12Z)/22:6(4Z,7Z,10Z,13Z,16Z,19Z)/18:4(6Z,9Z,12Z,15Z)); TG(18:2(9Z,12Z)/22:6(4Z,7Z,10Z,13Z,16Z,19Z)/20:4(8Z,11Z,14Z,17Z)); TG(18:2(9Z,12Z)/22:6(4Z,7Z,10Z,13Z,16Z,19Z)/20:5(5Z,8Z,11Z,14Z,17Z)); TG(18:2(9Z,12Z)/22:6(4Z,7Z,10Z,13Z,16Z,19Z)/22:5(7Z,10Z,13Z,16Z,19Z)); TG(18:2(9Z,12Z)/22:6(4Z,7Z,10Z,13Z,16Z,19Z)/22:6(4Z,7Z,10Z,13Z,16Z,19Z)); TG(18:2(9Z,12Z)/22:6(4Z,7Z,10Z,13Z,16Z,19Z)/O-18:0); TG(18:2(9Z,12Z)/O-18:0/18:2(9Z,12Z)); TG(18:2(9Z,12Z)/O-18:0/18:3(6Z,9Z,12Z)); TG(18:2(9Z,12Z)/O-18:0/20:2n6); TG(18:2(9Z,12Z)/O-18:0/20:3n6); TG(18:2(9Z,12Z)/O-18:0/20:4(5Z,8Z,11Z,14Z)); TG(18:2(9Z,12Z)/O-18:0/22:2(13Z,16Z)); TG(18:2(9Z,12Z)/O-18:0/22:4(7Z,10Z,13Z,16Z)); TG(18:2(9Z,12Z)/O-18:0/22:5(4Z,7Z,10Z,13Z,16Z)); TG(18:2(9Z,12Z)/O-18:0/18:3(9Z,12Z,15Z)); TG(18:2(9Z,12Z)/O-18:0/18:4(6Z,9Z,12Z,15Z)); TG(18:2(9Z,12Z)/O-18:0/20:4(8Z,11Z,14Z,17Z)); TG(18:2(9Z,12Z)/O-18:0/20:5(5Z,8Z,11Z,14Z,17Z)); TG(18:2(9Z,12Z)/O-18:0/22:5(7Z,10Z,13Z,16Z,19Z)); TG(18:2(9Z,12Z)/O-18:0/22:6(4Z,7Z,10Z,13Z,16Z,19Z)); TG(18:3(6Z,9Z,12Z)/14:0/18:3(6Z,9Z,12Z)); TG(18:3(6Z,9Z,12Z)/14:0/20:2n6); TG(18:3(6Z,9Z,12Z)/14:0/20:3n6); TG(18:3(6Z,9Z,12Z)/14:0/20:4(5Z,8Z,11Z,14Z)); TG(18:3(6Z,9Z,12Z)/14:0/22:2(13Z,16Z)); TG(18:3(6Z,9Z,12Z)/14:0/22:4(7Z,10Z,13Z,16Z)); TG(18:3(6Z,9Z,12Z)/14:0/22:5(4Z,7Z,10Z,13Z,16Z)); TG(18:3(6Z,9Z,12Z)/14:0/18:3(9Z,12Z,15Z)); TG(18:3(6Z,9Z,12Z)/14:0/18:4(6Z,9Z,12Z,15Z)); TG(18:3(6Z,9Z,12Z)/14:0/20:4(8Z,11Z,14Z,17Z)); TG(18:3(6Z,9Z,12Z)/14:0/20:5(5Z,8Z,11Z,14Z,17Z)); TG(18:3(6Z,9Z,12Z)/14:0/22:5(7Z,10Z,13Z,16Z,19Z)); TG(18:3(6Z,9Z,12Z)/14:0/22:6(4Z,7Z,10Z,13Z,16Z,19Z)); TG(18:3(6Z,9Z,12Z)/14:0/O-18:0); TG(18:3(6Z,9Z,12Z)/15:0/18:3(6Z,9Z,12Z)); TG(18:3(6Z,9Z,12Z)/15:0/20:2n6); TG(18:3(6Z,9Z,12Z)/15:0/20:3n6); TG(18:3(6Z,9Z,12Z)/15:0/20:4(5Z,8Z,11Z,14Z)); TG(18:3(6Z,9Z,12Z)/15:0/22:2(13Z,16Z)); TG(18:3(6Z,9Z,12Z)/15:0/22:4(7Z,10Z,13Z,16Z)); TG(18:3(6Z,9Z,12Z)/15:0/22:5(4Z,7Z,10Z,13Z,16Z)); TG(18:3(6Z,9Z,12Z)/15:0/18:3(9Z,12Z,15Z)); TG(18:3(6Z,9Z,12Z)/15:0/18:4(6Z,9Z,12Z,15Z)); TG(18:3(6Z,9Z,12Z)/15:0/20:4(8Z,11Z,14Z,17Z)); TG(18:3(6Z,9Z,12Z)/15:0/20:5(5Z,8Z,11Z,14Z,17Z)); TG(18:3(6Z,9Z,12Z)/15:0/22:5(7Z,10Z,13Z,16Z,19Z)); TG(18:3(6Z,9Z,12Z)/15:0/22:6(4Z,7Z,10Z,13Z,16Z,19Z)); TG(18:3(6Z,9Z,12Z)/15:0/O-18:0); TG(18:3(6Z,9Z,12Z)/16:0/18:3(6Z,9Z,12Z)); TG(18:3(6Z,9Z,12Z)/16:0/20:2n6); TG(18:3(6Z,9Z,12Z)/16:0/20:3n6); TG(18:3(6Z,9Z,12Z)/16:0/20:4(5Z,8Z,11Z,14Z)); TG(18:3(6Z,9Z,12Z)/16:0/22:2(13Z,16Z)); TG(18:3(6Z,9Z,12Z)/16:0/22:4(7Z,10Z,13Z,16Z)); TG(18:3(6Z,9Z,12Z)/16:0/22:5(4Z,7Z,10Z,13Z,16Z)); TG(18:3(6Z,9Z,12Z)/16:0/18:3(9Z,12Z,15Z)); TG(18:3(6Z,9Z,12Z)/16:0/18:4(6Z,9Z,12Z,15Z)); TG(18:3(6Z,9Z,12Z)/16:0/20:4(8Z,11Z,14Z,17Z)); TG(18:3(6Z,9Z,12Z)/16:0/20:5(5Z,8Z,11Z,14Z,17Z)); TG(18:3(6Z,9Z,12Z)/16:0/22:5(7Z,10Z,13Z,16Z,19Z)); TG(18:3(6Z,9Z,12Z)/16:0/22:6(4Z,7Z,10Z,13Z,16Z,19Z)); TG(18:3(6Z,9Z,12Z)/16:0/O-18:0); TG(18:3(6Z,9Z,12Z)/18:0/18:3(6Z,9Z,12Z)); TG(18:3(6Z,9Z,12Z)/18:0/20:2n6); TG(18:3(6Z,9Z,12Z)/18:0/20:3n6); TG(18:3(6Z,9Z,12Z)/18:0/20:4(5Z,8Z,11Z,14Z)); TG(18:3(6Z,9Z,12Z)/18:0/22:2(13Z,16Z)); TG(18:3(6Z,9Z,12Z)/18:0/22:4(7Z,10Z,13Z,16Z)); TG(18:3(6Z,9Z,12Z)/18:0/22:5(4Z,7Z,10Z,13Z,16Z)); TG(18:3(6Z,9Z,12Z)/18:0/18:3(9Z,12Z,15Z)); TG(18:3(6Z,9Z,12Z)/18:0/18:4(6Z,9Z,12Z,15Z)); TG(18:3(6Z,9Z,12Z)/18:0/20:4(8Z,11Z,14Z,17Z)); TG(18:3(6Z,9Z,12Z)/18:0/20:5(5Z,8Z,11Z,14Z,17Z)); TG(18:3(6Z,9Z,12Z)/18:0/22:5(7Z,10Z,13Z,16Z,19Z)); TG(18:3(6Z,9Z,12Z)/18:0/22:6(4Z,7Z,10Z,13Z,16Z,19Z)); TG(18:3(6Z,9Z,12Z)/18:0/O-18:0); TG(18:3(6Z,9Z,12Z)/20:0/18:3(6Z,9Z,12Z)); TG(18:3(6Z,9Z,12Z)/20:0/20:2n6); TG(18:3(6Z,9Z,12Z)/20:0/20:3n6); TG(18:3(6Z,9Z,12Z)/20:0/20:4(5Z,8Z,11Z,14Z)); TG(18:3(6Z,9Z,12Z)/20:0/22:2(13Z,16Z)); TG(18:3(6Z,9Z,12Z)/20:0/22:4(7Z,10Z,13Z,16Z)); TG(18:3(6Z,9Z,12Z)/20:0/22:5(4Z,7Z,10Z,13Z,16Z)); TG(18:3(6Z,9Z,12Z)/20:0/18:3(9Z,12Z,15Z)); TG(18:3(6Z,9Z,12Z)/20:0/18:4(6Z,9Z,12Z,15Z)); TG(18:3(6Z,9Z,12Z)/20:0/20:4(8Z,11Z,14Z,17Z)); TG(18:3(6Z,9Z,12Z)/20:0/20:5(5Z,8Z,11Z,14Z,17Z)); TG(18:3(6Z,9Z,12Z)/20:0/22:5(7Z,10Z,13Z,16Z,19Z)); TG(18:3(6Z,9Z,12Z)/20:0/22:6(4Z,7Z,10Z,13Z,16Z,19Z)); TG(18:3(6Z,9Z,12Z)/20:0/O-18:0); TG(18:3(6Z,9Z,12Z)/22:0/18:3(6Z,9Z,12Z)); TG(18:3(6Z,9Z,12Z)/22:0/20:2n6); TG(18:3(6Z,9Z,12Z)/22:0/20:3n6); TG(18:3(6Z,9Z,12Z)/22:0/20:4(5Z,8Z,11Z,14Z)); TG(18:3(6Z,9Z,12Z)/22:0/22:2(13Z,16Z)); TG(18:3(6Z,9Z,12Z)/22:0/22:4(7Z,10Z,13Z,16Z)); TG(18:3(6Z,9Z,12Z)/22:0/22:5(4Z,7Z,10Z,13Z,16Z)); TG(18:3(6Z,9Z,12Z)/22:0/18:3(9Z,12Z,15Z)); TG(18:3(6Z,9Z,12Z)/22:0/18:4(6Z,9Z,12Z,15Z)); TG(18:3(6Z,9Z,12Z)/22:0/20:4(8Z,11Z,14Z,17Z)); TG(18:3(6Z,9Z,12Z)/22:0/20:5(5Z,8Z,11Z,14Z,17Z)); TG(18:3(6Z,9Z,12Z)/22:0/22:5(7Z,10Z,13Z,16Z,19Z)); TG(18:3(6Z,9Z,12Z)/22:0/22:6(4Z,7Z,10Z,13Z,16Z,19Z)); TG(18:3(6Z,9Z,12Z)/22:0/O-18:0); TG(18:3(6Z,9Z,12Z)/24:0/18:3(6Z,9Z,12Z)); TG(18:3(6Z,9Z,12Z)/24:0/20:2n6); TG(18:3(6Z,9Z,12Z)/24:0/20:3n6); TG(18:3(6Z,9Z,12Z)/24:0/20:4(5Z,8Z,11Z,14Z)); TG(18:3(6Z,9Z,12Z)/24:0/22:2(13Z,16Z)); TG(18:3(6Z,9Z,12Z)/24:0/22:4(7Z,10Z,13Z,16Z)); TG(18:3(6Z,9Z,12Z)/24:0/22:5(4Z,7Z,10Z,13Z,16Z)); TG(18:3(6Z,9Z,12Z)/24:0/18:3(9Z,12Z,15Z)); TG(18:3(6Z,9Z,12Z)/24:0/18:4(6Z,9Z,12Z,15Z)); TG(18:3(6Z,9Z,12Z)/24:0/20:4(8Z,11Z,14Z,17Z)); TG(18:3(6Z,9Z,12Z)/24:0/20:5(5Z,8Z,11Z,14Z,17Z)); TG(18:3(6Z,9Z,12Z)/24:0/22:5(7Z,10Z,13Z,16Z,19Z)); TG(18:3(6Z,9Z,12Z)/24:0/22:6(4Z,7Z,10Z,13Z,16Z,19Z)); TG(18:3(6Z,9Z,12Z)/24:0/O-18:0); TG(18:3(6Z,9Z,12Z)/14:1(9Z)/18:3(6Z,9Z,12Z)); TG(18:3(6Z,9Z,12Z)/14:1(9Z)/20:2n6); TG(18:3(6Z,9Z,12Z)/14:1(9Z)/20:3n6); TG(18:3(6Z,9Z,12Z)/14:1(9Z)/20:4(5Z,8Z,11Z,14Z)); TG(18:3(6Z,9Z,12Z)/14:1(9Z)/22:2(13Z,16Z)); TG(18:3(6Z,9Z,12Z)/14:1(9Z)/22:4(7Z,10Z,13Z,16Z)); TG(18:3(6Z,9Z,12Z)/14:1(9Z)/22:5(4Z,7Z,10Z,13Z,16Z)); TG(18:3(6Z,9Z,12Z)/14:1(9Z)/18:3(9Z,12Z,15Z)); TG(18:3(6Z,9Z,12Z)/14:1(9Z)/18:4(6Z,9Z,12Z,15Z)); TG(18:3(6Z,9Z,12Z)/14:1(9Z)/20:4(8Z,11Z,14Z,17Z)); TG(18:3(6Z,9Z,12Z)/14:1(9Z)/20:5(5Z,8Z,11Z,14Z,17Z)); TG(18:3(6Z,9Z,12Z)/14:1(9Z)/22:5(7Z,10Z,13Z,16Z,19Z)); TG(18:3(6Z,9Z,12Z)/14:1(9Z)/22:6(4Z,7Z,10Z,13Z,16Z,19Z)); TG(18:3(6Z,9Z,12Z)/14:1(9Z)/O-18:0); TG(18:3(6Z,9Z,12Z)/16:1(9Z)/18:3(6Z,9Z,12Z)); TG(18:3(6Z,9Z,12Z)/16:1(9Z)/20:2n6); TG(18:3(6Z,9Z,12Z)/16:1(9Z)/20:3n6); TG(18:3(6Z,9Z,12Z)/16:1(9Z)/20:4(5Z,8Z,11Z,14Z)); TG(18:3(6Z,9Z,12Z)/16:1(9Z)/22:2(13Z,16Z)); TG(18:3(6Z,9Z,12Z)/16:1(9Z)/22:4(7Z,10Z,13Z,16Z)); TG(18:3(6Z,9Z,12Z)/16:1(9Z)/22:5(4Z,7Z,10Z,13Z,16Z)); TG(18:3(6Z,9Z,12Z)/16:1(9Z)/18:3(9Z,12Z,15Z)); TG(18:3(6Z,9Z,12Z)/16:1(9Z)/18:4(6Z,9Z,12Z,15Z)); TG(18:3(6Z,9Z,12Z)/16:1(9Z)/20:4(8Z,11Z,14Z,17Z)); TG(18:3(6Z,9Z,12Z)/16:1(9Z)/20:5(5Z,8Z,11Z,14Z,17Z)); TG(18:3(6Z,9Z,12Z)/16:1(9Z)/22:5(7Z,10Z,13Z,16Z,19Z)); TG(18:3(6Z,9Z,12Z)/16:1(9Z)/22:6(4Z,7Z,10Z,13Z,16Z,19Z)); TG(18:3(6Z,9Z,12Z)/16:1(9Z)/O-18:0); TG(18:3(6Z,9Z,12Z)/18:1(11Z)/18:3(6Z,9Z,12Z)); TG(18:3(6Z,9Z,12Z)/18:1(11Z)/20:2n6); TG(18:3(6Z,9Z,12Z)/18:1(11Z)/20:3n6); TG(18:3(6Z,9Z,12Z)/18:1(11Z)/20:4(5Z,8Z,11Z,14Z)); TG(18:3(6Z,9Z,12Z)/18:1(11Z)/22:2(13Z,16Z)); TG(18:3(6Z,9Z,12Z)/18:1(11Z)/22:4(7Z,10Z,13Z,16Z)); TG(18:3(6Z,9Z,12Z)/18:1(11Z)/22:5(4Z,7Z,10Z,13Z,16Z)); TG(18:3(6Z,9Z,12Z)/18:1(11Z)/18:3(9Z,12Z,15Z)); TG(18:3(6Z,9Z,12Z)/18:1(11Z)/18:4(6Z,9Z,12Z,15Z)); TG(18:3(6Z,9Z,12Z)/18:1(11Z)/20:4(8Z,11Z,14Z,17Z)); TG(18:3(6Z,9Z,12Z)/18:1(11Z)/20:5(5Z,8Z,11Z,14Z,17Z)); TG(18:3(6Z,9Z,12Z)/18:1(11Z)/22:5(7Z,10Z,13Z,16Z,19Z)); TG(18:3(6Z,9Z,12Z)/18:1(11Z)/22:6(4Z,7Z,10Z,13Z,16Z,19Z)); TG(18:3(6Z,9Z,12Z)/18:1(11Z)/O-18:0); TG(18:3(6Z,9Z,12Z)/18:1(9Z)/18:3(6Z,9Z,12Z)); TG(18:3(6Z,9Z,12Z)/18:1(9Z)/20:2n6); TG(18:3(6Z,9Z,12Z)/18:1(9Z)/20:3n6); TG(18:3(6Z,9Z,12Z)/18:1(9Z)/20:4(5Z,8Z,11Z,14Z)); TG(18:3(6Z,9Z,12Z)/18:1(9Z)/22:2(13Z,16Z)); TG(18:3(6Z,9Z,12Z)/18:1(9Z)/22:4(7Z,10Z,13Z,16Z)); TG(18:3(6Z,9Z,12Z)/18:1(9Z)/22:5(4Z,7Z,10Z,13Z,16Z)); TG(18:3(6Z,9Z,12Z)/18:1(9Z)/18:3(9Z,12Z,15Z)); TG(18:3(6Z,9Z,12Z)/18:1(9Z)/18:4(6Z,9Z,12Z,15Z)); TG(18:3(6Z,9Z,12Z)/18:1(9Z)/20:4(8Z,11Z,14Z,17Z)); TG(18:3(6Z,9Z,12Z)/18:1(9Z)/20:5(5Z,8Z,11Z,14Z,17Z)); TG(18:3(6Z,9Z,12Z)/18:1(9Z)/22:5(7Z,10Z,13Z,16Z,19Z)); TG(18:3(6Z,9Z,12Z)/18:1(9Z)/22:6(4Z,7Z,10Z,13Z,16Z,19Z)); TG(18:3(6Z,9Z,12Z)/18:1(9Z)/O-18:0); TG(18:3(6Z,9Z,12Z)/20:1(11Z)/18:3(6Z,9Z,12Z)); TG(18:3(6Z,9Z,12Z)/20:1(11Z)/20:2n6); TG(18:3(6Z,9Z,12Z)/20:1(11Z)/20:3n6); TG(18:3(6Z,9Z,12Z)/20:1(11Z)/20:4(5Z,8Z,11Z,14Z)); TG(18:3(6Z,9Z,12Z)/20:1(11Z)/22:2(13Z,16Z)); TG(18:3(6Z,9Z,12Z)/20:1(11Z)/22:4(7Z,10Z,13Z,16Z)); TG(18:3(6Z,9Z,12Z)/20:1(11Z)/22:5(4Z,7Z,10Z,13Z,16Z)); TG(18:3(6Z,9Z,12Z)/20:1(11Z)/18:3(9Z,12Z,15Z)); TG(18:3(6Z,9Z,12Z)/20:1(11Z)/18:4(6Z,9Z,12Z,15Z)); TG(18:3(6Z,9Z,12Z)/20:1(11Z)/20:4(8Z,11Z,14Z,17Z)); TG(18:3(6Z,9Z,12Z)/20:1(11Z)/20:5(5Z,8Z,11Z,14Z,17Z)); TG(18:3(6Z,9Z,12Z)/20:1(11Z)/22:5(7Z,10Z,13Z,16Z,19Z)); TG(18:3(6Z,9Z,12Z)/20:1(11Z)/22:6(4Z,7Z,10Z,13Z,16Z,19Z)); TG(18:3(6Z,9Z,12Z)/20:1(11Z)/O-18:0); TG(18:3(6Z,9Z,12Z)/20:3(5Z,8Z,11Z)/18:3(6Z,9Z,12Z)); TG(18:3(6Z,9Z,12Z)/20:3(5Z,8Z,11Z)/20:2n6); TG(18:3(6Z,9Z,12Z)/20:3(5Z,8Z,11Z)/20:3n6); TG(18:3(6Z,9Z,12Z)/20:3(5Z,8Z,11Z)/20:4(5Z,8Z,11Z,14Z)); TG(18:3(6Z,9Z,12Z)/20:3(5Z,8Z,11Z)/22:2(13Z,16Z)); TG(18:3(6Z,9Z,12Z)/20:3(5Z,8Z,11Z)/22:4(7Z,10Z,13Z,16Z)); TG(18:3(6Z,9Z,12Z)/20:3(5Z,8Z,11Z)/22:5(4Z,7Z,10Z,13Z,16Z)); TG(18:3(6Z,9Z,12Z)/20:3(5Z,8Z,11Z)/18:3(9Z,12Z,15Z)); TG(18:3(6Z,9Z,12Z)/20:3(5Z,8Z,11Z)/18:4(6Z,9Z,12Z,15Z)); TG(18:3(6Z,9Z,12Z)/20:3(5Z,8Z,11Z)/20:4(8Z,11Z,14Z,17Z)); TG(18:3(6Z,9Z,12Z)/20:3(5Z,8Z,11Z)/20:5(5Z,8Z,11Z,14Z,17Z)); TG(18:3(6Z,9Z,12Z)/20:3(5Z,8Z,11Z)/22:5(7Z,10Z,13Z,16Z,19Z)); TG(18:3(6Z,9Z,12Z)/20:3(5Z,8Z,11Z)/22:6(4Z,7Z,10Z,13Z,16Z,19Z)); TG(18:3(6Z,9Z,12Z)/20:3(5Z,8Z,11Z)/O-18:0); TG(18:3(6Z,9Z,12Z)/22:1(13Z)/18:3(6Z,9Z,12Z)); TG(18:3(6Z,9Z,12Z)/22:1(13Z)/20:2n6); TG(18:3(6Z,9Z,12Z)/22:1(13Z)/20:3n6); TG(18:3(6Z,9Z,12Z)/22:1(13Z)/20:4(5Z,8Z,11Z,14Z)); TG(18:3(6Z,9Z,12Z)/22:1(13Z)/22:2(13Z,16Z)); TG(18:3(6Z,9Z,12Z)/22:1(13Z)/22:4(7Z,10Z,13Z,16Z)); TG(18:3(6Z,9Z,12Z)/22:1(13Z)/22:5(4Z,7Z,10Z,13Z,16Z)); TG(18:3(6Z,9Z,12Z)/22:1(13Z)/18:3(9Z,12Z,15Z)); TG(18:3(6Z,9Z,12Z)/22:1(13Z)/18:4(6Z,9Z,12Z,15Z)); TG(18:3(6Z,9Z,12Z)/22:1(13Z)/20:4(8Z,11Z,14Z,17Z)); TG(18:3(6Z,9Z,12Z)/22:1(13Z)/20:5(5Z,8Z,11Z,14Z,17Z)); TG(18:3(6Z,9Z,12Z)/22:1(13Z)/22:5(7Z,10Z,13Z,16Z,19Z)); TG(18:3(6Z,9Z,12Z)/22:1(13Z)/22:6(4Z,7Z,10Z,13Z,16Z,19Z)); TG(18:3(6Z,9Z,12Z)/22:1(13Z)/O-18:0); TG(18:3(6Z,9Z,12Z)/24:1(15Z)/18:3(6Z,9Z,12Z)); TG(18:3(6Z,9Z,12Z)/24:1(15Z)/20:2n6); TG(18:3(6Z,9Z,12Z)/24:1(15Z)/20:3n6); TG(18:3(6Z,9Z,12Z)/24:1(15Z)/20:4(5Z,8Z,11Z,14Z)); TG(18:3(6Z,9Z,12Z)/24:1(15Z)/22:2(13Z,16Z)); TG(18:3(6Z,9Z,12Z)/24:1(15Z)/22:4(7Z,10Z,13Z,16Z)); TG(18:3(6Z,9Z,12Z)/24:1(15Z)/22:5(4Z,7Z,10Z,13Z,16Z)); TG(18:3(6Z,9Z,12Z)/24:1(15Z)/18:3(9Z,12Z,15Z)); TG(18:3(6Z,9Z,12Z)/24:1(15Z)/18:4(6Z,9Z,12Z,15Z)); TG(18:3(6Z,9Z,12Z)/24:1(15Z)/20:4(8Z,11Z,14Z,17Z)); TG(18:3(6Z,9Z,12Z)/24:1(15Z)/20:5(5Z,8Z,11Z,14Z,17Z)); TG(18:3(6Z,9Z,12Z)/24:1(15Z)/22:5(7Z,10Z,13Z,16Z,19Z)); TG(18:3(6Z,9Z,12Z)/24:1(15Z)/22:6(4Z,7Z,10Z,13Z,16Z,19Z)); TG(18:3(6Z,9Z,12Z)/24:1(15Z)/O-18:0); TG(18:3(6Z,9Z,12Z)/18:2(9Z,12Z)/18:3(6Z,9Z,12Z)); TG(18:3(6Z,9Z,12Z)/18:2(9Z,12Z)/20:2n6); TG(18:3(6Z,9Z,12Z)/18:2(9Z,12Z)/20:3n6); TG(18:3(6Z,9Z,12Z)/18:2(9Z,12Z)/20:4(5Z,8Z,11Z,14Z)); TG(18:3(6Z,9Z,12Z)/18:2(9Z,12Z)/22:2(13Z,16Z)); TG(18:3(6Z,9Z,12Z)/18:2(9Z,12Z)/22:4(7Z,10Z,13Z,16Z)); TG(18:3(6Z,9Z,12Z)/18:2(9Z,12Z)/22:5(4Z,7Z,10Z,13Z,16Z)); TG(18:3(6Z,9Z,12Z)/18:2(9Z,12Z)/18:3(9Z,12Z,15Z)); TG(18:3(6Z,9Z,12Z)/18:2(9Z,12Z)/18:4(6Z,9Z,12Z,15Z)); TG(18:3(6Z,9Z,12Z)/18:2(9Z,12Z)/20:4(8Z,11Z,14Z,17Z)); TG(18:3(6Z,9Z,12Z)/18:2(9Z,12Z)/20:5(5Z,8Z,11Z,14Z,17Z)); TG(18:3(6Z,9Z,12Z)/18:2(9Z,12Z)/22:5(7Z,10Z,13Z,16Z,19Z)); TG(18:3(6Z,9Z,12Z)/18:2(9Z,12Z)/22:6(4Z,7Z,10Z,13Z,16Z,19Z)); TG(18:3(6Z,9Z,12Z)/18:2(9Z,12Z)/O-18:0); TG(18:3(6Z,9Z,12Z)/18:3(6Z,9Z,12Z)/18:3(6Z,9Z,12Z)); TG(18:3(6Z,9Z,12Z)/18:3(6Z,9Z,12Z)/20:2n6); TG(18:3(6Z,9Z,12Z)/18:3(6Z,9Z,12Z)/20:3n6); TG(18:3(6Z,9Z,12Z)/18:3(6Z,9Z,12Z)/20:4(5Z,8Z,11Z,14Z)); TG(18:3(6Z,9Z,12Z)/18:3(6Z,9Z,12Z)/22:2(13Z,16Z)); TG(18:3(6Z,9Z,12Z)/18:3(6Z,9Z,12Z)/22:4(7Z,10Z,13Z,16Z)); TG(18:3(6Z,9Z,12Z)/18:3(6Z,9Z,12Z)/22:5(4Z,7Z,10Z,13Z,16Z)); TG(18:3(6Z,9Z,12Z)/18:3(6Z,9Z,12Z)/18:3(9Z,12Z,15Z)); TG(18:3(6Z,9Z,12Z)/18:3(6Z,9Z,12Z)/18:4(6Z,9Z,12Z,15Z)); TG(18:3(6Z,9Z,12Z)/18:3(6Z,9Z,12Z)/20:4(8Z,11Z,14Z,17Z)); TG(18:3(6Z,9Z,12Z)/18:3(6Z,9Z,12Z)/20:5(5Z,8Z,11Z,14Z,17Z)); TG(18:3(6Z,9Z,12Z)/18:3(6Z,9Z,12Z)/22:5(7Z,10Z,13Z,16Z,19Z)); TG(18:3(6Z,9Z,12Z)/18:3(6Z,9Z,12Z)/22:6(4Z,7Z,10Z,13Z,16Z,19Z)); TG(18:3(6Z,9Z,12Z)/18:3(6Z,9Z,12Z)/O-18:0); TG(18:3(6Z,9Z,12Z)/20:2n6/18:3(6Z,9Z,12Z)); TG(18:3(6Z,9Z,12Z)/20:2n6/20:2n6); TG(18:3(6Z,9Z,12Z)/20:2n6/20:3n6); TG(18:3(6Z,9Z,12Z)/20:2n6/20:4(5Z,8Z,11Z,14Z)); TG(18:3(6Z,9Z,12Z)/20:2n6/22:2(13Z,16Z)); TG(18:3(6Z,9Z,12Z)/20:2n6/22:4(7Z,10Z,13Z,16Z)); TG(18:3(6Z,9Z,12Z)/20:2n6/22:5(4Z,7Z,10Z,13Z,16Z)); TG(18:3(6Z,9Z,12Z)/20:2n6/18:3(9Z,12Z,15Z)); TG(18:3(6Z,9Z,12Z)/20:2n6/18:4(6Z,9Z,12Z,15Z)); TG(18:3(6Z,9Z,12Z)/20:2n6/20:4(8Z,11Z,14Z,17Z)); TG(18:3(6Z,9Z,12Z)/20:2n6/20:5(5Z,8Z,11Z,14Z,17Z)); TG(18:3(6Z,9Z,12Z)/20:2n6/22:5(7Z,10Z,13Z,16Z,19Z)); TG(18:3(6Z,9Z,12Z)/20:2n6/22:6(4Z,7Z,10Z,13Z,16Z,19Z)); TG(18:3(6Z,9Z,12Z)/20:2n6/O-18:0); TG(18:3(6Z,9Z,12Z)/20:3n6/18:3(6Z,9Z,12Z)); TG(18:3(6Z,9Z,12Z)/20:3n6/20:2n6); TG(18:3(6Z,9Z,12Z)/20:3n6/20:3n6); TG(18:3(6Z,9Z,12Z)/20:3n6/20:4(5Z,8Z,11Z,14Z)); TG(18:3(6Z,9Z,12Z)/20:3n6/22:2(13Z,16Z)); TG(18:3(6Z,9Z,12Z)/20:3n6/22:4(7Z,10Z,13Z,16Z)); TG(18:3(6Z,9Z,12Z)/20:3n6/22:5(4Z,7Z,10Z,13Z,16Z)); TG(18:3(6Z,9Z,12Z)/20:3n6/18:3(9Z,12Z,15Z)); TG(18:3(6Z,9Z,12Z)/20:3n6/18:4(6Z,9Z,12Z,15Z)); TG(18:3(6Z,9Z,12Z)/20:3n6/20:4(8Z,11Z,14Z,17Z)); TG(18:3(6Z,9Z,12Z)/20:3n6/20:5(5Z,8Z,11Z,14Z,17Z)); TG(18:3(6Z,9Z,12Z)/20:3n6/22:5(7Z,10Z,13Z,16Z,19Z)); TG(18:3(6Z,9Z,12Z)/20:3n6/22:6(4Z,7Z,10Z,13Z,16Z,19Z)); TG(18:3(6Z,9Z,12Z)/20:3n6/O-18:0); TG(18:3(6Z,9Z,12Z)/20:4(5Z,8Z,11Z,14Z)/18:3(6Z,9Z,12Z)); TG(18:3(6Z,9Z,12Z)/20:4(5Z,8Z,11Z,14Z)/20:2n6); TG(18:3(6Z,9Z,12Z)/20:4(5Z,8Z,11Z,14Z)/20:3n6); TG(18:3(6Z,9Z,12Z)/20:4(5Z,8Z,11Z,14Z)/20:4(5Z,8Z,11Z,14Z)); TG(18:3(6Z,9Z,12Z)/20:4(5Z,8Z,11Z,14Z)/22:2(13Z,16Z)); TG(18:3(6Z,9Z,12Z)/20:4(5Z,8Z,11Z,14Z)/22:4(7Z,10Z,13Z,16Z)); TG(18:3(6Z,9Z,12Z)/20:4(5Z,8Z,11Z,14Z)/22:5(4Z,7Z,10Z,13Z,16Z)); TG(18:3(6Z,9Z,12Z)/20:4(5Z,8Z,11Z,14Z)/18:3(9Z,12Z,15Z)); TG(18:3(6Z,9Z,12Z)/20:4(5Z,8Z,11Z,14Z)/18:4(6Z,9Z,12Z,15Z)); TG(18:3(6Z,9Z,12Z)/20:4(5Z,8Z,11Z,14Z)/20:4(8Z,11Z,14Z,17Z)); TG(18:3(6Z,9Z,12Z)/20:4(5Z,8Z,11Z,14Z)/20:5(5Z,8Z,11Z,14Z,17Z))